AGORA2 Bacillus cereus BAG1X1 3, a genome-scale metabolic model of Bacillus cereus BAG1X1 3: subsystems with one or two reactions

Chlorocyclohexane and chlorobenzene degradation
- 2-Chloro-cis,cis-muconate + H+ <-> Hydrochloric Acid + trans-4-Carboxymethylenebut-2-en-4-olide in the cytosol. 2-chloro-2,5-dihydro-5-oxofuran-2-acetate lyase (decyclizing), encoded by WP_000063790.1.
- 2-Chloro-2,5-dihydro-5-oxofuran-2-acetate <-> 3-Chloro-cis,cis-muconate + H+ in the cytosol. (2R)-2-chloro-2,5-dihydro-5-oxofuran-2-acetate lyase (ring-opening), encoded by WP_000063790.1.

D-Arginine and D-ornithine metabolism
- 2-Oxocarboxylate + D-arginine <-> 5-Guanidino-2-oxopentanoate + D-Amino acid + H+ in the cytosol. D-Arginine:2-oxoglutarate aminotransferase, encoded by WP_002077948.1 or WP_000648380.1.
- 2-Oxocarboxylate + D-ornithinium(1+) <-> 5-amino-2-oxopentanoic acid + D-Amino acid + H+ in the cytosol. D-Ornithine:2-oxoglutarate aminotransferase, encoded by WP_000648380.1 or WP_002077948.1.

Toluene degradation
- (Hydroxymethylphenyl)succinyl-CoA + NAD+ <-> Benzoylsuccinyl-CoA + H+ + NADH in the cytosol. (3S)-3-Hydroxyacyl-CoA:NAD+ oxidoreductase, encoded by ICG_RS02765 or WP_000486357.1.
- 4-Methylmuconolactone <-> 3-Methylmuconolactone in the cytosol. 4-Carboxymethyl-4-methylbut-2-en-1,4-olide methylmutase, encoded by WP_000839367.1.

Carbon fixation pathways in prokaryotes
- 3-hydroxypropanoyl-CoA(4-) <-> H2O + acryloyl-CoA(4-) in the cytosol. 3-Hydroxypropionyl-CoA hydro-lyase, encoded by WP_002088868.1 or WP_000454184.1 or WP_000428757.1 or WP_000025016.1 or WP_000776362.1 or ICG_RS05260 or WP_000914188.1.
- 3-hydroxypropanoyl-CoA(4-) + ADP + phosphate <-> 3-hydroxypropionate + ATP + CoA in the cytosol. 3-Hydroxypropionyl-CoA Synthatase, encoded by ICG_RS16185 or WP_000134897.1.

Caprolactam degradation
- N-(6-Aminohexanoyl)-6-aminohexanoate + H2O <-> 2 6-Aminohexanoate in the cytosol. N-(6-Aminohexanoyl)-6-aminohexanoate amidohydrolase, encoded by WP_000831430.1.

Glycine, serine and threonine metabolism
- 2-Aminobut-2-enoate + H2O <-> 2-Oxobutanoate + Ammonium in the cytosol. 2-Aminobut-2-enoate aminohydrolase (spontaneous), encoded by WP_001046628.1.

Tropane, piperidine and pyridine alkaloid biosynthesis
- Acetyl-CoA + Pseudotropine <-> Acetylpseudotropine + CoA in the cytosol. acetyl-CoA:pseudotropine O-acetyltransferase, encoded by ICG_RS06960 or WP_000763061.1.
- Acyl coenzyme A + Pseudotropine <-> CoA + H+ + O-Acylpseudotropine in the cytosol. acyl-CoA:pseudotropine O-acyltransferase, encoded by ICG_RS06960 or WP_000763061.1.

Phosphonate and phosphinate metabolism
- (2-Aminoethyl)phosphonate + Pyruvate -> L-alanine + Phosphonoacetaldehyde in the cytosol. 2 aminoethylphosphonate pyruvate transaminase (EC 2.6.1.37), encoded by ICG_RS20640.

Indole alkaloid biosynthesis
- 17-O-Acetylnorajmaline + NADP+ <-> 1,2-Dihydrovomilenine + 2 H+ + NADPH in the cytosol. 17-O-acetylnorajmaline:NADP+ oxidoreductase, encoded by WP_000283330.1 or WP_000282572.1.

Atrazine degradation
- Biuret + H2O <-> Allophanate + Ammonium in the cytosol. biuret amidohydrolase, encoded by ICG_RS08480 or WP_000957073.1 or ICG_RS07930 or WP_000279466.1.
- Biuret + H2O + H+ <-> CO2 + Ammonium + Urea in the cytosol. Biuret amidohydrolase, encoded by ICG_RS07930 or WP_000957073.1 or ICG_RS08480 or WP_000279466.1.

C5-branched dibasic acid metabolism
- (3S)-Citryl-CoA <-> Acetyl-CoA + H+ + Oxaloacetate in the cytosol. (3S)-citryl-CoA oxaloacetate-lyase (acetyl-CoA-forming), encoded by ICG_RS00040.

Oxidative phosphorylation
- 4 H+ [cytosol] + 0.5 O2 [cytosol] + Ubiquinol-8 [cytosol] -> H2O [cytosol] + 4 H+ [extracellular space] + Ubiquinone-8 [cytosol]. Cytochrome Cbb3 oxidase (Ubiquinol) (EC 1.10.3.10), encoded by 1053172.3.1623_5.peg or 1053172.3.1624_6.peg or 1053172.3.1625_7.peg or 1053172.3.1626_8.peg.
- H2O + Diphosphate -> H+ + 2 phosphate in the cytosol. Inorganic Diphosphatase (EC 3.6.1.1), encoded by ICG_RS14005 or WP_000416838.1.

Nicotine degradation
- 2,3-Dimethylmalate <-> Propionate + Pyruvate in the cytosol. 2,3-Dimethylmalate pyruvate-lyase, encoded by WP_000963888.1.

Alkaloid synthesis
- ecgonine <-> pseudoecgonine in the cytosol. Ecgonine Isomerase, cytoplasmic, encoded by ICG_RS27230.

tRNA Charging
- L-Glutamyl-tRNA(Glu) + H+ + NADPH -> L-Glutamate 1-semialdehyde + NADP+ + tRNA (Glu) in the cytosol. glutamyl-tRNA reductase (EC 1.2.1.70), encoded by WP_000547845.1 or ICG_RS05490.
- ATP + L-glutamate + tRNA (Glu) -> AMP + L-Glutamyl-tRNA(Glu) + Diphosphate in the cytosol. Glutamyl-tRNA synthetase (EC 6.1.1.17), encoded by ICG_RS26570.

Glycosphingolipid metabolism
- gibberellin A1(1-) + H2O -> GA2 + D-Galactose in the cytosol. Beta-Galactosidase (EC 3.2.1.23), encoded by ICG_RS25590 or ICG_RS25645.

Arachidonic acid metabolism
- 5(S)-HPETE(1-) + 2 Reduced glutathione -> 5(S)-HETE + Oxidized glutathione + H2O in the cytosol. Glutathione Peroxidase (EC 1.11.1.9), encoded by WP_000219426.1.

Biosynthesis of siderophore group nonribosomal peptides
- H2O + Isochorismate -> 2,3-Dihydro-2,3-dihydroxybenzoate + Pyruvate in the cytosol. isochorismatase (EC 3.3.2.1), encoded by ICG_RS25475 or ICG_RS02420 or WP_000798735.1 or WP_000844904.1 or ICG_RS19290 or WP_001007296.1 or WP_000806343.1 or WP_000934365.1 or ICG_RS06485 or ICG_RS13250 or WP_000709522.1 or ICG_RS13255 or WP_001001096.1 or WP_000816790.1.
- Isochorismate -> Pyruvate + Salicylic acid, o-Hydroxybenzoic acid in the cytosol. Isochorismate pyruvate-lyase (salicylate-forming) (EC 4.1.99.-), encoded by WP_000802095.1 or ICG_RS06750.

Taurine and hypotaurine metabolism
- L-cysteate(1-) + H+ -> CO2 + Taurine in the cytosol. 3-Sulfoalanine Carboxy-Lyase (EC 4.1.1.15, 4.1.1.29), encoded by ICG_RS07995 or WP_001072286.1 or WP_000084908.1.
- L-arginine + Taurine <-> Ornithine + Taurocyamine in the cytosol. L-arginine:taurine amidinotransferase, encoded by ICG_RS11295 or ICG_RS23910.

Histone phosphorylation
- Protein serine <-> [Protein]-D-serine in the cytosol. [Protein]-L-serine epimerase, encoded by WP_003191613.1 or ICG_RS05400.
- ATP + Protein histidine -> ADP + H+ + Protein N-pros-phosphohistidine in the cytosol. ATP:protein-L-histidine N(pi)-phosphotransferase, encoded by ICG_RS04670 or WP_000034571.1.

Limonene and pinene degradation
- cis-2-Methyl-5-isopropylhexa-2,5-dienal + H2O + NAD+ <-> cis-2-Methyl-5-isopropylhexa-2,5-dienoic acid + 2 H+ + NADH in the cytosol. cis-2-Methyl-5-isopropylhexa-2,5-dienal dehydrogenase, encoded by WP_000591697.1 or ICG_RS15790 or WP_000414857.1 or ICG_RS09045.
- H2O + NAD+ + trans-2-Methyl-5-isopropylhexa-2,5-dienal <-> 2 H+ + NADH + trans-2-Methyl-5-isopropylhexa-2,5-dienoic acid in the cytosol. trans-2-Methyl-5-isopropylhexa-2,5-dienal dehydrogenase, encoded by WP_000591697.1 or ICG_RS09045 or WP_000414857.1 or ICG_RS15790.

Primary amine metabolism
- H2O + N-Methyl-2-oxoglutaramate <-> 2-Oxoglutarate + methylammonium in the cytosol. N-Methyl-2-oxoglutaramate methylamidohydrolase, encoded by WP_000379167.1 or WP_000405422.1 or WP_000759440.1 or WP_000877269.1.

Naphthalene degradation
- 2-Methylnaphthalene + Fumarate -> Naphthyl-2-methyl-succinic acid in the cytosol. Spore photoproduct lyase (EC 4.1.99.-), encoded by WP_000802095.1 or ICG_RS06750.
- Naphthyl-2-methyl-succinic acid + Succinyl-CoA <-> Naphthyl-2-methyl-succinyl-CoA + Succinate in the cytosol. Acetyl-CoA:acetoacetyl-CoA transferase, alpha subunit (EC 2.8.3.8) (EC 2.8.3.-), encoded by ICG_RS16415 and ICG_RS16410.

Cyanoamino acid metabolism
- (Z)-Phenylacetaldehyde oxime <-> Benzyl cyanide + H2O in the cytosol. (Z)-phenylacetaldehyde-oxime hydro-lyase, encoded by ICG_RS17285 or WP_000054191.1 or WP_000390591.1 or ICG_RS25800.

Aminophosphonate metabolism
- H2O + Phosphonoacetaldehyde -> Acetaldehyde + phosphate in the cytosol. phosphonoacetaldehyde hydrolase (EC 3.11.1.1), encoded by WP_000687370.1 or ICG_RS20645.

Bile acid synthesis
- choloyl-CoA(4-) + H2O -> Cholate + CoA + H+ in the cytosol. Palmitoyl Coenzyme A Hydrolase, encoded by WP_000134897.1 or ICG_RS16185.
- NAD+ + 5beta-cholestane-3alpha,7alpha,26-triol <-> H+ + NADH + 3alpha,7alpha-dihydroxy-5beta-cholestan-26-al in the cytosol. Alcohol Dehydrogenase Bile Acid Biosynthesis, encoded by ICG_RS14630 or ICG_RS05960 or ICG_RS16530 or WP_000546052.1 or WP_000644505.1 or WP_001158508.1 or WP_000645252.1.

Lipoate metabolism
- ATP + Lipoate <-> lipoyl-AMP(1-) + Diphosphate in the cytosol. RE1944 (EC 2.3.1.65), encoded by ICG_RS21830.

Carbon fixation in photosynthetic organisms
- H2O + Sedoheptulose 1,7-bisphosphate -> phosphate + Sedoheptulose 7-phosphate in the cytosol. Sedoheptulose 1,7-bisphosphate 1-phosphohydrolase, encoded by WP_000861833.1.

Others
- ATP + Dephospho-CoA + H+ <-> Adenine + 2-(5-triphosphoribosyl)-3-dephospho-CoA in the cytosol. triphosphoribosyl-dephospho-CoA synthase, encoded by ICG_RS01230 or WP_000517536.1 or ICG_RS08345.
- H2O + Peptide-L-methionine + Oxidized thioredoxin <-> Peptide-L-methionine (R)-S-oxide + Reduced thioredoxin in the cytosol. Peptide-methionine thioredoxin-disulfide S-oxidoreductase, encoded by ICG_RS00660.